One subsystem of Pseudomonas_aeruginosa_M55212_SEED_model (liaochen1988/Source_code_for_Pseudomonas_Metabolomics_Paper), a genome-scale metabolic model of Pseudomonas aeruginosa: 11 reactions and 18 genes.
The model file names no subsystems; reactions are grouped by the subsystem or pathway that their identifiers have in BiGG, VMH, KEGG or MetaCyc, so a group may be only a fragment of its pathway.

- H2O + Nicotinamide => NH3 + Niacin in the cytosol_0. Nicotinamide amidohydrolase (EC 3.5.1.19, 3.5.1.4), encoded by fig|287.6624.peg.6218.
- PPi + Nicotinate ribonucleotide <=> PRPP + Niacin in the cytosol_0. Nicotinate D ribonucleotide diphosphate phosphoribosyltransferase (EC 2.4.2.11), encoded by fig|287.6624.peg.6219 or fig|287.6624.peg.3165.
- H+ + PRPP + Quinolinate => CO2 + PPi + Nicotinate ribonucleotide in the cytosol_0. Nicotinate nucleotide pyrophosphate phosphoribosyltransferase carboxylating (EC 2.4.2.19), encoded by fig|287.6624.peg.3012 or fig|287.6624.peg.6762.
- ATP + Nicotinate ribonucleotide <=> PPi + Deamido-NAD in the cytosol_0. ATP:nicotinamide-nucleotide adenylyltransferase (EC 2.7.7.1, 2.7.7.18), encoded by (fig|287.6624.peg.1060 or fig|287.6624.peg.6217) or (fig|287.6624.peg.5105 or fig|287.6624.peg.1562 or fig|287.6624.peg.6921) or (fig|287.6624.peg.6217 or fig|287.6624.peg.1060).
- ATP + NH3 + Deamido-NAD => NAD + PPi + AMP + 2 H+ in the cytosol_0. deamido NAD ammonia ligase AMP forming (EC 6.3.1.5, 6.3.5.1), encoded by fig|287.6624.peg.6220.
- NAD + NADPH <=> NADH + NADP in the cytosol_0. NADPH:NAD+ oxidoreductase (B-specific) (EC 1.6.1.1, 1.6.1.2, 1.6.1.3), encoded by fig|287.6624.peg.2182 or fig|287.6624.peg.224.
- ATP + N-Ribosylnicotinamide <=> ADP + H+ + Nicotinamide ribonucleotide in the cytosol_0. ATP:N-ribosylnicotinamide 5'-phosphotransferase (EC 2.7.1.22), encoded by fig|287.6624.peg.4731 or fig|287.6624.peg.5837.
- ATP + Nicotinamide ribonucleotide <=> NAD + PPi in the cytosol_0. ATP:nicotinamide-nucleotide adenylyltransferase (EC 2.7.7.1, 2.7.7.18), encoded by (fig|287.6624.peg.6921 or fig|287.6624.peg.1562 or fig|287.6624.peg.5105) or (fig|287.6624.peg.1060 or fig|287.6624.peg.6217).
- ATP + NAD <=> NADP + ADP + H+ in the cytosol_0. ATP:NAD+ 2'-phosphotransferase (EC 2.7.1.23), encoded by fig|287.6624.peg.2082.
- O2 + L-Aspartate => H2O2 + H+ + Iminoaspartate in the cytosol_0. L aspartate oxygen oxidoreductase (EC 1.4.3.16), encoded by fig|287.6624.peg.3459.
- Glycerone-phosphate + Iminoaspartate => 2 H2O + Phosphate + Quinolinate in the cytosol_0. glycerone phosphate iminosuccinate alkyltransferase cyclizing (EC 2.5.1.72), encoded by fig|287.6624.peg.3740.

Genes: fig|287.6624.peg.3740, fig|287.6624.peg.3012, fig|287.6624.peg.6762, fig|287.6624.peg.6218, fig|287.6624.peg.1060, fig|287.6624.peg.6217, fig|287.6624.peg.5105, fig|287.6624.peg.1562, fig|287.6624.peg.6921, fig|287.6624.peg.2182, fig|287.6624.peg.224, fig|287.6624.peg.6219, fig|287.6624.peg.3165, fig|287.6624.peg.4731, fig|287.6624.peg.5837, fig|287.6624.peg.2082, fig|287.6624.peg.3459, fig|287.6624.peg.6220

Subsystem: Nicotinate and nicotinamide metabolism